Homo sapiens (draeger-lab/SBTabEditor): Reactions with no subsystem
Organism: Homo sapiens
49 reactions and 49 genes.

1. 25-hydroxyvitamin D2 transport in mitochondria (25HVITD2tin_m)
   25-Hydroxyvitamin D2 [cytosol] -> 25-Hydroxyvitamin D2 [mitochondria]

2. 25-hydroxyvitamin D3 transport in mitochondria (25HVITD3tin_m)
   25-Hydroxyvitamin D3 [cytosol] -> 25-Hydroxyvitamin D3 [mitochondria]

3. ABUTt4 LPAREN 2 RPAREN r (ABUTt4_2_r)
   4-Aminobutanoate [extracellular space] + 2 Sodium [extracellular space] <-> 4-Aminobutanoate [cytosol] + 2 Sodium [cytosol]
   Genes: SLC6A13 or SLC6A1 or SLC6A11 or SLC6A12

4. CREATt4 LPAREN 2 RPAREN r (CREATt4_2_r)
   Creatine cytosol [extracellular space] + 2 Sodium [extracellular space] <-> Creatine cytosol [cytosol] + 2 Sodium [cytosol]
   Genes: SLC6A8 or SLC6A10P

5. Diacylglycerol phosphate kinase (homo sapiens) (DAGK_hs)
   ATP + Diacylglycerol (homo sapiens) -> ADP + H+ + Phosphatidic acid (homo sapiens)  (cytosol)
   Genes: DGKD or DGKZ or DGKH or DGKD or DGKB or DGKH or DGKB or DGKI or DGKZ or DGKG or DGKZ or DGKA or DGKE or DGKB or DGKQ

6. Diacylglycerol phosphate kinase (homo sapiens) (DAGKn_hs)
   ATP + Diacylglycerol (homo sapiens) -> ADP + H+ + Phosphatidic acid (homo sapiens)  (nucleus)
   Genes: DGKZ or DGKI

7. DOPAt4 LPAREN 2 RPAREN r (DOPAt4_2_r)
   Dopamine [extracellular space] + 2 Sodium [extracellular space] <-> Dopamine [cytosol] + 2 Sodium [cytosol]
   Genes: SLC6A2 or SLC6A3

8. GLYBt4 LPAREN 2 RPAREN r (GLYBt4_2_r)
   Glycine betaine [extracellular space] + 2 Sodium [extracellular space] <-> Glycine betaine [cytosol] + 2 Sodium [cytosol]
   Genes: SLC6A12

9. GLYt7 LPAREN 211 RPAREN r (GLYt7_211_r)
   Chloride [extracellular space] + Glycine [extracellular space] + 2 Sodium [extracellular space] <-> Chloride [cytosol] + Glycine [cytosol] + 2 Sodium [cytosol]
   Genes: SLC6A9 or SLC6A9

10. GLYt7 LPAREN 311 RPAREN r (GLYt7_311_r)
   Chloride [extracellular space] + Glycine [extracellular space] + 3 Sodium [extracellular space] <-> Chloride [cytosol] + Glycine [cytosol] + 3 Sodium [cytosol]
   Genes: SLC6A5

11. Generic Human Biomass Reaction (BIOMASS_reaction)
   0.505626 L-Alanine [cytosol] + 0.35926 L-Arginine [cytosol] + 0.279425 L-Asparagine [cytosol] + 0.352607 L-Aspartate [cytosol] + 20.7045 ATP [cytosol] + 0.020401 Chsterol c [cytosol] + 0.011658 Cardiolipin (homo sapiens) [cytosol] + 0.039036 CTP [cytosol] + 0.046571 L-Cysteine [cytosol] + 0.013183 DATP [nucleus] + 0.009442 DCTP [nucleus] + 0.009898 DGTP [nucleus] + 0.013091 DTTP [nucleus] + 0.275194 D-Glucose 6-phosphate [cytosol] + 0.325996 L-Glutamine [cytosol] + 0.385872 L-Glutamate [cytosol] + 0.538891 Glycine [cytosol] + 0.036117 GTP [cytosol] + 20.6508 H2O [cytosol] + 0.126406 L-Histidine [cytosol] + 0.286078 L-Isoleucine [cytosol] + 0.545544 L-Leucine [cytosol] + 0.592114 L-Lysine [cytosol] + 0.153018 L-Methionine [cytosol] + 0.023315 Phosphatidylinositol (homo sapiens) [cytosol] + 0.154463 Phosphatidylcholine (homo sapiens) [cytosol] + 0.055374 Phosphatidylethanolamine (homo sapiens) [cytosol] + 0.002914 Phosphatidylglycerol (homo sapiens) [cytosol] + 0.259466 L-Phenylalanine [cytosol] + 0.412484 L-Proline [cytosol] + 0.005829 Phosphatidylserine (homo sapiens) [cytosol] + 0.392525 L-Serine [cytosol] + 0.017486 Sphingomyelin (homo sapiens) [cytosol] + 0.31269 L-Threonine [cytosol] + 0.013306 L-Tryptophan [cytosol] + 0.159671 L-Tyrosine [cytosol] + 0.053446 UTP [cytosol] + 0.352607 L-Valine [cytosol] -> 20.6508 ADP [cytosol] + 20.6508 H+ [cytosol] + 20.6508 Phosphate [cytosol]

12. Biomass maintenance reaction without replication precursors (BIOMASS_maintenance)
   0.50563 L-Alanine + 0.35926 L-Arginine + 0.27942 L-Asparagine + 0.35261 L-Aspartate + 20.7045 ATP + 0.020401 Chsterol c + 0.011658 Cardiolipin (homo sapiens) + 0.039036 CTP + 0.046571 L-Cysteine + 0.27519 D-Glucose 6-phosphate + 0.326 L-Glutamine + 0.38587 L-Glutamate + 0.53889 Glycine + 0.036117 GTP + 20.6508 H2O + 0.12641 L-Histidine + 0.28608 L-Isoleucine + 0.54554 L-Leucine + 0.59211 L-Lysine + 0.15302 L-Methionine + 0.023315 Phosphatidylinositol (homo sapiens) + 0.15446 Phosphatidylcholine (homo sapiens) + 0.055374 Phosphatidylethanolamine (homo sapiens) + 0.002914 Phosphatidylglycerol (homo sapiens) + 0.25947 L-Phenylalanine + 0.41248 L-Proline + 0.005829 Phosphatidylserine (homo sapiens) + 0.39253 L-Serine + 0.017486 Sphingomyelin (homo sapiens) + 0.31269 L-Threonine + 0.013306 L-Tryptophan + 0.15967 L-Tyrosine + 0.053446 UTP + 0.35261 L-Valine -> 20.6508 ADP + 20.6508 H+ + 20.6508 Phosphate  (cytosol)

13. Dehydroascorbate oxidoreductase (DHAOX_c)
   Dehydroascorbate + 2 Reduced glutathione -> L-Ascorbate + Oxidized glutathione + H+  (cytosol)

14. Nalpha-(beta-alanyl)-L-histidine hydrolase IR (NBAHH_ir)
   L-Carnosine + H2O -> Beta-Alanine + L-Histidine  (cytosol)
   Genes: CNDP1 or CNDP2

15. NRPPHRt4 LPAREN 2 RPAREN r (NRPPHRt4_2_r)
   2 Sodium [extracellular space] + Norepinephrine [extracellular space] <-> 2 Sodium [cytosol] + Norepinephrine [cytosol]
   Genes: SLC6A2 or SLC6A3

16. Choline phosphatase (PCHOLP_hs)
   H2O + Phosphatidylcholine (homo sapiens) -> Choline + H+ + Phosphatidic acid (homo sapiens)  (cytosol)
   Genes: PLD2 or PLD1

17. Phosphatidylserine synthase homo sapiens (PSSA1_hs)
   Phosphatidylcholine (homo sapiens) + L-Serine <-> Choline + Phosphatidylserine (homo sapiens)  (cytosol)
   Genes: PTDSS1

18. Phosphatidylserine synthase homo sapiens (PSSA2_hs)
   Phosphatidylethanolamine (homo sapiens) + L-Serine <-> Ethanolamine + Phosphatidylserine (homo sapiens)  (cytosol)
   Genes: PTDSS2

19. Biomass maintenance reaction without replication, transcription, and translation precursors (BIOMASS_maintenance_noTrTr)
   20.7045 ATP + 0.020401 Chsterol c + 0.011658 Cardiolipin (homo sapiens) + 0.27519 D-Glucose 6-phosphate + 20.6508 H2O + 0.023315 Phosphatidylinositol (homo sapiens) + 0.15446 Phosphatidylcholine (homo sapiens) + 0.055374 Phosphatidylethanolamine (homo sapiens) + 0.002914 Phosphatidylglycerol (homo sapiens) + 0.005829 Phosphatidylserine (homo sapiens) + 0.017486 Sphingomyelin (homo sapiens) -> 20.6508 ADP + 20.6508 H+ + 20.6508 Phosphate  (cytosol)

20. Choline phosphatase (PCHOLPg_hs)
   H2O + Phosphatidylcholine (homo sapiens) -> Choline + H+ + Phosphatidic acid (homo sapiens)  (golgi apparatus)
   Genes: PLD1

21. Phosphoenolpyruvate carboxykinase (GTP) (PEPCK_re), EC 4.1.1.32
   GTP + Oxaloacetate -> CO2 + GDP + Phosphoenolpyruvate  (cytosol)
   Genes: PCK1

22. Phosphatidylethanolamine N-methyltransferase (PETOHMr_hs)
   3 S-Adenosyl-L-methionine + Phosphatidylethanolamine (homo sapiens) -> 3 S-Adenosyl-L-homocysteine + 3 H+ + Phosphatidylcholine (homo sapiens)  (endoplasmic reticulum)
   Genes: PEMT or PEMT or PEMT

23. Choline phosphatase (PCHOLPr_hs)
   H2O + Phosphatidylcholine (homo sapiens) -> Choline + H+ + Phosphatidic acid (homo sapiens)  (endoplasmic reticulum)
   Genes: PLD1

24. Phosphatidylserine decarboxylase (PSDm_hs)
   H+ + Phosphatidylserine (homo sapiens) -> CO2 + Phosphatidylethanolamine (homo sapiens)  (mitochondria)
   Genes: PISD

25. Phosphatidylethanolamine N-methyltransferase (PETOHMm_hs)
   3 S-Adenosyl-L-methionine + Phosphatidylethanolamine (homo sapiens) -> 3 S-Adenosyl-L-homocysteine + 3 H+ + Phosphatidylcholine (homo sapiens)  (mitochondria)
   Genes: PEMT or PEMT or PEMT

26. Choline phosphatase (PCHOLPm_hs)
   H2O + Phosphatidylcholine (homo sapiens) -> Choline + H+ + Phosphatidic acid (homo sapiens)  (mitochondria)
   Genes: PLD1

27. SRTNt6 LPAREN 2 RPAREN r (SRTNt6_2_r)
   2 Potassium [cytosol] + 2 Sodium [extracellular space] + Serotonin [extracellular space] <-> 2 Potassium [extracellular space] + 2 Sodium [cytosol] + Serotonin [cytosol]
   Genes: SLC6A4

28. TAURt4 LPAREN 2 RPAREN r (TAURt4_2_r)
   2 Sodium [extracellular space] + Taurine [extracellular space] <-> 2 Sodium [cytosol] + Taurine [cytosol]
   Genes: SLC6A6

29. Carbamoyl phosphate synthase (ammonia) (CPS_m), EC 6.3.4.16
   2 ATP + CO2 + H2O + Ammonium -> 2 ADP + Carbamoyl phosphate + 3 H+ + Phosphate  (mitochondria)
   Genes: CPS1

30. (9Z)-hexadecenoyl-l-carnitine:carnitine antiport (Cytosol to mitochondira) (CARN1619Zt_m)
   L-Carnitine [mitochondria] + Hexadecenoyl carnitine [cytosol] <-> L-Carnitine [cytosol] + Hexadecenoyl carnitine [mitochondria]

31. Hexadecanoyl-l-carnitine:carnitine antiport (Cytosol to mitochondira) (CARN160t_m)
   L-Carnitine [mitochondria] + L-Palmitoylcarnitine [cytosol] <-> L-Carnitine [cytosol] + L-Palmitoylcarnitine [mitochondria]
   Genes: SLC25A20

32. (9Z)-octadecenoyl-l-carnitine:carnitine antiport (Cytosol to mitochondira) (CARN1819Zt_m)
   L-Carnitine [mitochondria] + Octadecenoyl carnitine [cytosol] <-> L-Carnitine [cytosol] + Octadecenoyl carnitine [mitochondria]
   Genes: SLC25A20

33. Tetradecanoyl-l-carnitine:carnitine antiport (Cytosol to mitochondira) (CARN140t_m)
   L-Carnitine [mitochondria] + Tetradecanoyl carnitine [cytosol] <-> L-Carnitine [cytosol] + Tetradecanoyl carnitine [mitochondria]
   Genes: SLC25A29 or SLC22A1 or SLC22A9 or SLC25A20 or SLC22A4

34. Octadecanoyl-l-carnitine:carnitine antiport (Cytosol to mitochondira) (CARN180t_m)
   L-Carnitine [mitochondria] + Stearoylcarnitine [cytosol] <-> L-Carnitine [cytosol] + Stearoylcarnitine [mitochondria]
   Genes: SLC25A29 or SLC22A1 or SLC22A9 or SLC25A20 or SLC22A4

35. (9Z,12Z)-octadecadienoyl-l-carnitine:carnitine antiport (Cytosol to mitochondira) (CARN1829Z12Zt_m)
   L-Carnitine [mitochondria] + Linoleyl carnitine [cytosol] <-> L-Carnitine [cytosol] + Linoleyl carnitine [mitochondria]
   Genes: SLC25A29 or SLC22A1 or SLC22A9 or SLC25A20 or SLC22A4

36. (6Z,9Z,12Z)-octadecatrienoyl-l-carnitine:carnitine antiport (Cytosol to mitochondira) (CARN1836Z9Z12Zt_m)
   L-Carnitine [mitochondria] + Gamma-linolenyl carnitine [cytosol] <-> L-Carnitine [cytosol] + Gamma-linolenyl carnitine [mitochondria]
   Genes: SLC25A29 or SLC22A1 or SLC22A9 or SLC25A20 or SLC22A4

37. Transport reaction (thr_mt)
   L-Threonine [cytosol] -> L-Threonine [mitochondria]

38. PROt4 LPAREN 2 RPAREN r (PROt4_2_r)
   2 Sodium [extracellular space] + L-Proline [extracellular space] <-> 2 Sodium [cytosol] + L-Proline [cytosol]
   Genes: SLC6A7

39. Transport of Phosphatidyl Glycerol Phosphate, Mitochondrial (PGP_hs_tm)
   Phosphatidyl glycerol phosphate (homo sapiens) [mitochondria] <-> Phosphatidyl glycerol phosphate (homo sapiens) [cytosol]

40. Phosphatidylglycerol phosphate phosphatase (homo sapiens) (PGPP_hs)
   H2O + Phosphatidyl glycerol phosphate (homo sapiens) -> Phosphatidylglycerol (homo sapiens) + Phosphate  (cytosol)
   Genes: PTPMT1

41. Cardiolipin synthase (homo sapiens) (CLS_hs)
   CDP diacylglycerol (homo sapiens) + Phosphatidylglycerol (homo sapiens) -> Cardiolipin (homo sapiens) + CMP + H+  (cytosol)
   Genes: CRLS1

42. Agmatine transport from cytosol to the mitochondria (AGMt_m)
   Agmatine [cytosol] <-> Agmatine [mitochondria]

43. Beta-ketoacyl CoA thiolase (18:0) (KAT180_m)
   3-Oxooctadecanoyl-CoA + CoA -> Acetyl-CoA + Palmitoyl-CoA (n-C16:0CoA)  (mitochondria)
   Genes: HADHB or HADHA or ACAA2

44. Acyl-CoA dehydrogenase (16:0) (ACOADH160_m)
   FAD + Palmitoyl-CoA (n-C16:0CoA) -> FADH2 + Trans-Hexadec-2-enoyl-CoA  (mitochondria)
   Genes: ACADM or ACADVL or ACADL or ACAD9

45. Acyl-CoA dehydrogenase (12:0) (ACOADH120_m)
   Dodecanoyl-CoA (n-C12:0CoA) + FAD -> Trans-Dodec-2-enoyl-CoA + FADH2  (mitochondria)
   Genes: ACADM or ACADVL or ACADL or ACAD9

46. Acyl-CoA dehydrogenase (10:0) (ACOADH100_m)
   Decanoyl-CoA (n-C10:0CoA) + FAD -> Trans-Dec-2-enoyl-CoA + FADH2  (mitochondria)
   Genes: ACADM or ACAD9

47. Acyl-CoA dehydrogenase (6:0) (ACOADH60_m)
   FAD + Hexanoyl-CoA (n-C6:0CoA) -> FADH2 + Trans-Hex-2-enoyl-CoA  (mitochondria)
   Genes: ACADSB

48. Isocitrate shuttle (ICITt_x)
   Isocitrate [peroxisome/glyoxysome] <-> Isocitrate [cytosol]

49. Sulfate transport, extracellular (SO4t_e)
   2 H+ [extracellular space] + Sulfate [extracellular space] -> 2 H+ [cytosol] + Sulfate [cytosol]
   Genes: SLC26A1 or SLC26A2

Genes: SLC6A13, SLC6A1, SLC6A11, SLC6A12, CRLS1, SLC6A8, SLC6A10P, DGKD, DGKZ, DGKH, DGKB, DGKI, DGKG, DGKA, DGKE, DGKQ, SLC6A2, SLC6A3, SLC6A9, CNDP1, CNDP2, PLD2, PLD1, PCK1, PEMT, PTPMT1, PISD, PTDSS1, PTDSS2, SLC6A4, SLC6A6, CPS1, SLC25A20, SLC6A5, SLC6A7, SLC25A29, SLC22A1, SLC22A9, SLC22A4, HADHB, HADHA, ACAA2, ACADM, ACADVL, ACADL, ACAD9, ACADSB, SLC26A1, SLC26A2